Organism: Saccharomyces cerevisiae
Category: Metabolite Pathway / Metabolic

## Description
The biosynthesis of cardiolipin (CL) begins in the endoplasmic reticulum. Glycerone phosphate interacts with an NADPH resulting in the release of NADP and glycerol 3-phosphate. Glycerol 3-phosphate reacts with glycerol-3-phosphate O-acyltransferase resulting in the release of 1-acyl-sn-glycerol 3-phosphate (lysophosphatidic acid or LysoPA). The resulting compound reacts with an acyl-CoA via lysophosphatidate acyltransferase, resulting in the release of a phosphatidic acid (PA or 1,2-diacyl-sn-glycerol 3-phosphate). Phosphatidic acid is transported to the mitochondrial outer membrane. Once in, it gets transported into the mitochondrial inner membrane. The phosphatidic acid reacts with cytidine triphosphate through a phosphatidate cytidyltransferase resulting in the release of a CDP-diacylglycerol (CDP-DG). The resulting compound reacts with a glycerol 3-phosphate through a CDP-diacylglycerol-glycerol-3-phosphate 3-phosphatidyltransferase resulting in the release of cytidine monophosphate and phosphatidylglycerophosphate (PGP). PGP reacts with phosphatidylglycerophosphatase GEP4 resulting in the release of phosphatidylglycerol (PG). PG reacts with a CDP-DG through a cardiolipin synthase resulting in the release of CL and cytidine monophosphate. Cardiolipin remodelling begins with the removal of an acyl chain to form 1-monolysocardiolipin (1-MLCL) via the lipase Cld1p. This is followed by the enzyme Taz1p transferring an acyl chain from a phospholipid (e.g. phosphatidylcholine) to reform cardiolipin.

## Proteins
Glycerol-3-phosphate O-acyltransferase 2 (GPT2, P36148); Glycerol-3-phosphate O-acyltransferase 1 (SCT1, P32784); acyl-CoA:lyso-phospholipid acyltransferase (ALE1, Q08548); Probable 1-acyl-sn-glycerol-3-phosphate acyltransferase (SLC1, P33333); Lipase 4 (TGL4, P36165); Lysophosphatidic acid:oleoyl-CoA acyltransferase 1 (LOA1, Q06508); Lipase 5 (TGL5, Q12043); CDP-diacylglycerol--glycerol-3-phosphate 3-phosphatidyltransferase (PGS1, P25578); Phosphatidate cytidylyltransferase, mitochondrial (TAM41, P53230); Phosphatidylglycerophosphatase GEP4, mitochondrial (GEP4, P38812); Protein UPS1, mitochondrial (UPS1, Q05776); Mitochondrial distribution and morphology protein 34 (MDM34, P53083); Phosphatidate cytidylyltransferase (CDS1, P38221); Mitochondrial distribution and morphology protein 35 (MDM35, O60200); Maintenance of mitochondrial morphology protein 1 (MMM1, P41800); Mitochondrial distribution and morphology protein 10 (MDM10, P18409); Mitochondrial distribution and morphology protein 12 (MDM12, Q92328); Cardiolipin synthase (CMP-forming) (CRD1, Q07560); lipase Cldp1 (CENPK1137D_3078, N1P9W4); transacylase Taz1p (CENPK1137D_1833, N1NWI7)

## Metabolites
(2E)-Hexadecenoyl-CoA; 1-MLCL(0:0/16:0/16:0/16:0); 1-palmitoylglycerol 3-phosphate; 2-MLCL(10:0/14:1(9Z)/20:1(11Z)/0:0); CDP-DG(10:0/14:1(9Z)); CDP-DG(20:1(11Z)/28:1(9Z)); CL(10:0/14:1(9Z)/20:1(11Z)/28:1(9Z)); Coenzyme A; Cytidine monophosphate; Cytidine triphosphate; Glycerol 3-phosphate; Glycerone phosphate; Hydrogen Ion; NADP; NADPH; PA(10:0/14:1(9Z)); PG(16:0/16:0); PGP(16:0/16:0); Palmityl-CoA; Phosphate; Pyrophosphate; Water

## Reactions
1. Hydrogen Ion + Glycerone phosphate + NADPH => NADP + Glycerol 3-phosphate
2. (2E)-Hexadecenoyl-CoA + Glycerol 3-phosphate => Coenzyme A + 1-palmitoylglycerol 3-phosphate; catalyst: Glycerol-3-phosphate O-acyltransferase (GPT2, SCT1)
3. Palmityl-CoA + 1-palmitoylglycerol 3-phosphate => Coenzyme A + PA(10:0/14:1(9Z)); catalyst: oleoyl-CoA: lysophosphatidate acyltransferase (LOA1, ALE1, TGL4, SLC1, TGL5)
4. Transport: PA(10:0/14:1(9Z)) [Endoplasmic Reticulum] => PA(10:0/14:1(9Z)) [Mitochondrial Outer Membrane]; transporter: ERMES COMPLEX (MMM1, MDM12, MDM10, MDM34)
5. Transport: PA(10:0/14:1(9Z)) [Mitochondrial Outer Membrane] => PA(10:0/14:1(9Z)) [Inner Membrane]; transporter: Ups1/Mdm35p heterodimer (UPS1, MDM35)
6. Cytidine triphosphate + PA(10:0/14:1(9Z)) + Hydrogen Ion => CDP-DG(10:0/14:1(9Z)) + Pyrophosphate; catalyst: Phosphatidate cytidylyltransferase (CDS1, TAM41); EC 2.7.7.41
7. CDP-DG(10:0/14:1(9Z)) + Glycerol 3-phosphate => Cytidine monophosphate + PGP(16:0/16:0) + Hydrogen Ion; catalyst: CDP-diacylglycerol--glycerol-3-phosphate 3-phosphatidyltransferase (PGS1); EC 2.7.8.5
8. Water + PGP(16:0/16:0) => PG(16:0/16:0) + Phosphate; catalyst: Phosphatidylglycerophosphatase GEP4, mitochondrial (GEP4); EC 3.1.3.27
9. CDP-DG(20:1(11Z)/28:1(9Z)) + PG(16:0/16:0) => Cytidine monophosphate + Hydrogen Ion + CL(10:0/14:1(9Z)/20:1(11Z)/28:1(9Z)); catalyst: Cardiolipin synthase (CMP-forming) (CRD1); EC 2.7.8.41
10. CL(10:0/14:1(9Z)/20:1(11Z)/28:1(9Z)) => CL(10:0/14:1(9Z)/20:1(11Z)/28:1(9Z)) (the change is not specified)
11. CL(10:0/14:1(9Z)/20:1(11Z)/28:1(9Z)) => 1-MLCL(0:0/16:0/16:0/16:0); catalyst: lipase Cldp1 (CENPK1137D_3078)
12. 1-MLCL(0:0/16:0/16:0/16:0) => 2-MLCL(10:0/14:1(9Z)/20:1(11Z)/0:0)
13. 2-MLCL(10:0/14:1(9Z)/20:1(11Z)/0:0) => 2-MLCL(10:0/14:1(9Z)/20:1(11Z)/0:0) (the change is not specified)
14. 2-MLCL(10:0/14:1(9Z)/20:1(11Z)/0:0) => CL(10:0/14:1(9Z)/20:1(11Z)/28:1(9Z)); catalyst: transacylase Taz1p (CENPK1137D_1833)

## References
PMID 8196651, PMID 7961476, PMID 15210723, PMID 7476212, PMID 8789261, PMID 9169874, PMID 11544256, PMID 8196765, PMID 24374639, PMID 7608137, PMID 1332308, PMID 8972579, PMID 8203164

Pathway: Cardiolipin Biosynthesis CL(10:0/14:1(9Z)/20:1(11Z)/28:1(9Z)) (SMP0003898, PW004696)